AGORA2 Enterococcus saccharolyticus ATCC 43076: Nucleotide interconversion
Organism: Enterococcus saccharolyticus ATCC 43076
74 reactions and 50 genes.

1. 2,3-Cyclic UMP 3-nucleotidohydrolase, EC 3.1.4.16
   2,3-cyclic UMP(1-) + Water -> 3-UMP(2-) + proton  (cytosol)
   Genes: WP_016174526.1 or I572_RS03980 or I572_RS05505

2. 2,3-Cyclic CMP 3-nucleotidohydrolase, EC 3.1.4.16
   2,3-Cyclic CMP + Water -> 3-cmp + proton  (cytosol)
   Genes: I572_RS05505 or I572_RS03980 or WP_016174526.1

3. 2,3-Cyclic AMP 3-nucleotidohydrolase, EC 3.1.4.16
   2,3-Cyclic AMP + Water -> 3-AMP(2-) + proton  (cytosol)
   Genes: I572_RS05505 or I572_RS03980 or WP_016174526.1

4. 2,3-Cyclic GMP 3-nucleotidohydrolase, EC 3.1.4.16
   2,3-Cyclic GMP + Water -> 3-GMP + proton  (cytosol)
   Genes: WP_016174526.1 or I572_RS03980 or I572_RS05505

5. Adenylate Kinase, EC 2.7.4.3
   AMP + ATP <-> 2 ADP  (cytosol)
   Genes: 1139996.4.119_17.peg

6. Adentylate Kinase (GTP), EC 2.7.4.10, 2.7.4.4
   AMP + GTP <-> ADP + GDP  (cytosol)
   Genes: 1139996.4.119_17.peg

7. Adenylate Cyclase, EC 4.6.1.1
   ATP -> 3,5-cyclic AMP(1-) + Diphosphate  (cytosol)
   Genes: I572_RS11900 or I572_RS11900

8. ADPribose Diphosphatase, EC 3.6.1.13
   ADPribose + Water -> AMP + 2 proton + alpha-D-Ribose 5-phosphate  (cytosol)
   Genes: I572_RS03620 or WP_035010026.1

9. 3, 5-Bisphosphate Nucleotidase, EC 3.1.3.7, 3.1.3.97
   Water + adenosine 3,5-bismonophosphate(4-) -> AMP + hydrogenphosphate  (cytosol)

10. ATPcytidine 5-Phosphotransferase, EC 2.7.1.213, 2.7.1.48
   ATP + Cytidine -> ADP + CMP + proton  (cytosol)
   Genes: I572_RS02895 or WP_016174011.1

11. cytidine kinase (GTP), EC 2.7.1.213, 2.7.1.48
   Cytidine + GTP -> CMP + GDP + proton  (cytosol)
   Genes: I572_RS02895 or WP_016174011.1

12. Cytidylate Kinase (CMP), EC 2.7.4.14, 2.7.4.25
   ATP + CMP <-> ADP + CDP  (cytosol)
   Genes: I572_RS10250 or WP_016175482.1

13. adenylate kinase (CTP)
   AMP + CTP <-> ADP + CDP  (cytosol)
   Genes: 1139996.4.119_17.peg

14. Nucleoside-Diphosphate Kinase (ATP:CDP), EC 2.7.4.6
   ATP + CDP <-> ADP + CTP  (cytosol)
   Genes: I572_RS01410 or WP_016176110.1

15. ribonucleoside-triphosphate reductase (CTP), EC 1.17.4.2
   CTP + Reduced thioredoxin -> dCTP + Water + Oxidized thioredoxin  (cytosol)
   Genes: I572_RS11580

16. adenylate kinase (dCTP)
   AMP + dCTP <-> ADP + dCDP  (cytosol)
   Genes: 1139996.4.119_17.peg

17. Cytidylate Kinase (dCMP), EC 2.7.4.13, 2.7.4.14, 2.7.4.25
   ATP + dCMP <-> ADP + dCDP  (cytosol)
   Genes: I572_RS10250 or WP_016175482.1

18. Nucleoside-Diphosphate Kinase (ATP:dCDP), EC 2.7.4.6
   ATP + dCDP <-> ADP + dCTP  (cytosol)
   Genes: I572_RS01410 or WP_016176110.1

19. Ribonucleoside-Diphosphate Reductase (CDP), EC 1.17.4.1
   CDP + Reduced thioredoxin -> dCDP + Water + Oxidized thioredoxin  (cytosol)
   Genes: I572_RS04885 and I572_RS05130 and I572_RS04890

20. Deoxyuridine Kinase (ATP:Deoxyuridine), EC 2.7.1.145, 2.7.1.21
   ATP + Deoxyuridine -> ADP + dUMP + proton  (cytosol)
   Genes: WP_016173998.1 or I572_RS02825

21. Thymidylate Synthase, EC 2.1.1.45
   dUMP + 5,10-Methylenetetrahydrofolate -> 7,8-Dihydrofolate + dTMP  (cytosol)
   Genes: 1139996.4.1331_20.peg

22. DTMP Kinase, EC 2.7.4.12, 2.7.4.13, 2.7.4.9
   ATP + dTMP -> ADP + dTDP  (cytosol)
   Genes: I572_RS11620 or WP_016175740.1

23. adenylate kinase (dTTP)
   AMP + dTTP <-> ADP + dTDP  (cytosol)
   Genes: 1139996.4.119_17.peg

24. Nucleoside-Diphosphate Kinase (ATP:dTDP), EC 2.7.4.6
   ATP + dTDP <-> ADP + dTTP  (cytosol)
   Genes: I572_RS01410 or WP_016176110.1

25. ATP:dUMP Phosphotransferase, EC 3.2.1.18
   ATP + dUMP <-> ADP + dUDP  (cytosol)
   Genes: (WP_016176129.1 or I572_RS01325) or WP_016175740.1

26. adenylate kinase (dUTP)
   AMP + dUTP <-> ADP + dUDP  (cytosol)
   Genes: 1139996.4.119_17.peg

27. Nucleoside-Diphosphate Kinase (ATP:dUDP), EC 2.7.4.6
   ATP + dUDP <-> ADP + dUTP  (cytosol)
   Genes: I572_RS01410 or WP_016176110.1

28. Deoxyuridine Phosphorylase, EC 2.4.2.1, 2.4.2.2, 2.4.2.3, 2.4.2.4
   Deoxyuridine + hydrogenphosphate <-> 2-Deoxy-D-ribose 1-phosphate + uracil  (cytosol)
   Genes: (I572_RS00385 or I572_RS00390) or (I572_RS00340 or WP_016176325.1) or (WP_016176316.1 or WP_016176315.1)

29. Inosine hydrolase, EC 3.2.2.8
   Water + Inosine -> Hypoxanthine + D-ribose  (cytosol)
   Genes: I572_RS12485 or WP_016174869.1

30. Nucleoside-Diphosphate Kinase (ATP:GDP), EC 2.7.4.6
   ATP + GDP <-> ADP + GTP  (cytosol)
   Genes: I572_RS01410 or WP_016176110.1

31. Nucleoside-Diphosphate Kinase (ATP:DIDP), EC 2.7.4.6
   ATP + dIDP <-> ADP + dITP(4-)  (cytosol)
   Genes: WP_016176110.1

32. Nucleoside-Diphosphate Kinase (ATP:UDP), EC 2.7.4.6
   ATP + UDP <-> ADP + UTP  (cytosol)
   Genes: 1139996.4.283_16.peg

33. CTP Synthase (NH3), EC 6.3.4.2
   ATP + Ammonium + UTP -> ADP + CTP + 2 proton + hydrogenphosphate  (cytosol)
   Genes: I572_RS04820 or (I572_RS09680 or WP_016175368.1)

34. UTPcytidine 5-phosphotransferase, EC 2.7.1.48
   Cytidine + UTP -> CMP + proton + UDP  (cytosol)
   Genes: I572_RS02895 or WP_016174011.1

35. ribonucleoside-triphosphate reductase (UTP), EC 1.17.4.2
   Reduced thioredoxin + UTP -> dUTP + Water + Oxidized thioredoxin  (cytosol)
   Genes: I572_RS11580

36. Uridine triphosphate:AMP phosphotransferase, EC 2.7.4.10
   AMP + UTP <-> ADP + UDP  (cytosol)
   Genes: 1139996.4.119_17.peg

37. ATP:nucleoside-phosphate phosphotransferase
   ATP + Nucleoside phosphate <-> ADP + Nucleoside diphosphate  (cytosol)
   Genes: WP_016176129.1 or I572_RS01325

38. 5-Nucleotidase (AMP), EC 3.1.3.5
   AMP + Water -> Adenosine + hydrogenphosphate  (cytosol)
   Genes: I572_RS08910

39. Adenosine Kinase, EC 2.7.1.20, 2.7.1.74
   Adenosine + ATP -> ADP + AMP + proton  (cytosol)
   Genes: WP_016174870.1 or I572_RS07215

40. Purine-Nucleoside Phosphorylase (Adenosine), EC 2.4.2.1
   Adenosine + hydrogenphosphate <-> Adenine + alpha-D-Ribose 1-phosphate  (cytosol)
   Genes: (I572_RS00390 or I572_RS00385) or (WP_016176315.1 or WP_016176316.1)

41. Purine-Nucleoside Phosphorylase (Xanthosine), EC 2.4.2.-, 2.4.2.1
   hydrogenphosphate + xanthosine <-> alpha-D-Ribose 1-phosphate + Xanthine  (cytosol)
   Genes: (I572_RS00390 or I572_RS00385) or (WP_016176315.1 or WP_016176316.1)

42. Ribonucleoside-Diphosphate Reductase (ADP), EC 1.17.4.1
   ADP + Reduced thioredoxin -> dADP + Water + Oxidized thioredoxin  (cytosol)
   Genes: I572_RS04890 and I572_RS05130 and I572_RS04885

43. adenylate kinase (dATP)
   AMP + dATP <-> ADP + dADP  (cytosol)
   Genes: 1139996.4.119_17.peg

44. guanylate kinase (GMPdATP), EC 2.7.4.8
   dATP + GMP <-> dADP + GDP  (cytosol)
   Genes: I572_RS01325 or WP_016176129.1

45. Nucleoside-Diphosphate Kinase (ATP:dADP), EC 2.7.4.6
   ATP + dADP <-> ADP + dATP  (cytosol)
   Genes: I572_RS01410 or WP_016176110.1

46. ATP:AMP Phosphotransferase Ec:2.7.4.11
   ATP + dAMP(2-) <-> ADP + dADP  (cytosol)
   Genes: I572_RS00600 or WP_016176274.1

47. Ribonucleoside-Diphosphate Reductase (GDP), EC 1.17.4.1
   GDP + Reduced thioredoxin -> dGDP + Water + Oxidized thioredoxin  (cytosol)
   Genes: I572_RS04890 and I572_RS05130 and I572_RS04885

48. adenylate kinase (dGTP)
   AMP + dGTP <-> ADP + dGDP  (cytosol)
   Genes: 1139996.4.119_17.peg

49. Deoxyguanylate Kinase (dGMP:ATP), EC 2.7.4.12, 2.7.4.13, 2.7.4.8
   ATP + dGMP <-> ADP + dGDP  (cytosol)
   Genes: (WP_016176129.1 or I572_RS01325) or (WP_016176129.1 or I572_RS01325)

50. Nucleoside-Diphosphate Kinase (ATP:dGDP), EC 2.7.4.6
   ATP + dGDP <-> ADP + dGTP  (cytosol)
   Genes: I572_RS01410 or WP_016176110.1

51. Nucleoside triphosphate tripolyhydrolase, EC 3.1.5.1
   dGTP + Water -> Deoxyguanosine + triphosphate(5-)  (cytosol)
   Genes: I572_RS05655

52. ATP:Deoxyguanosine 5-Phosphotransferase, EC 2.7.1.113
   ATP + Deoxyguanosine -> ADP + dGMP + proton  (cytosol)
   Genes: (I572_RS03120 and I572_RS03120) or I572_RS03120

53. 5-Nucleotidase (dGMP), EC 3.1.3.5, 3.1.3.89
   dGMP + Water -> Deoxyguanosine + hydrogenphosphate  (cytosol)
   Genes: I572_RS08910

54. adenylate kinase (Inorganic triphosphate), EC 2.7.4.3
   AMP + triphosphate(5-) <-> ADP + Diphosphate  (cytosol)
   Genes: I572_RS00600 or WP_016176274.1

55. Ribonucleoside-Diphosphate Reductase (UDP), EC 1.17.4.1
   Reduced thioredoxin + UDP -> dUDP + Water + Oxidized thioredoxin  (cytosol)
   Genes: I572_RS04890 and I572_RS04885 and I572_RS05130

56. ribonucleoside-triphosphate reductase (ATP), EC 1.17.4.2
   ATP + Reduced thioredoxin -> dATP + Water + Oxidized thioredoxin  (cytosol)
   Genes: I572_RS11580

57. ribonucleoside-triphosphate reductase (GTP), EC 1.17.4.2
   GTP + Reduced thioredoxin -> dGTP + Water + Oxidized thioredoxin  (cytosol)
   Genes: I572_RS11580

58. Thymidine Kinase (ATP:Thymidine), EC 2.7.1.145, 2.7.1.21
   ATP + Thymidine -> ADP + dTMP + proton  (cytosol)
   Genes: WP_016173998.1 or I572_RS02825

59. UMP Kinase, EC 2.7.4.14, 2.7.4.22, 2.7.4.4
   ATP + UMP <-> ADP + UDP  (cytosol)
   Genes: (I572_RS00600 or WP_016176274.1) or (I572_RS01325 or WP_016176129.1)

60. Adenylosuccinate Synthase, EC 6.3.4.4
   L-aspartate + GTP + IMP -> N6-(1,2-Dicarboxyethyl)-AMP + GDP + 2 proton + hydrogenphosphate  (cytosol)
   Genes: 1139996.4.343.peg

61. ITPcytidine 5-phosphotransferase, EC 2.7.4.14
   Cytidine + ITP(3-) -> CMP + proton + IDP(3-)  (cytosol)
   Genes: I572_RS10250 or WP_016175482.1

62. Nucleoside-Diphosphate Kinase (ATP:IDP), EC 2.7.4.6
   ATP + IDP(3-) <-> ADP + ITP(3-)  (cytosol)
   Genes: I572_RS01410 or WP_016176110.1

63. Deoxyadenosine Deaminase, EC 3.5.4.4
   2-deoxyadenosine + Water + proton -> Deoxyinosine + Ammonium  (cytosol)
   Genes: WP_016175952.1 or I572_RS12685

64. Deoxyadenosine Kinase, EC 2.7.1.145, 2.7.1.74, 2.7.1.76
   ATP + 2-deoxyadenosine -> ADP + dAMP(2-) + proton  (cytosol)
   Genes: I572_RS03120 and I572_RS03120

65. 5-Nucleotidase (dAMP), EC 3.1.3.5, 3.1.3.89
   dAMP(2-) + Water -> 2-deoxyadenosine + hydrogenphosphate  (cytosol)
   Genes: I572_RS08910

66. Guanylate Kinase (GMP:ATP), EC 2.7.4.8
   ATP + GMP <-> ADP + GDP  (cytosol)
   Genes: (I572_RS01325 or WP_016176129.1) or (WP_016176129.1 or I572_RS01325)

67. GMP Reductase, EC 1.7.1.7
   GMP + 2 proton + Nicotinamide adenine dinucleotide phosphate - reduced -> IMP + Nicotinamide adenine dinucleotide phosphate + Ammonium  (cytosol)
   Genes: 1139996.4.1406.peg

68. IMP Dehydrogenase, EC 1.1.1.205
   Water + IMP + Nicotinamide adenine dinucleotide -> proton + Nicotinamide adenine dinucleotide - reduced + Xanthosine 5-phosphate  (cytosol)
   Genes: 1139996.4.63_19.peg

69. GMP Synthase, EC 6.3.5.2
   ATP + L-glutamine + Water + Xanthosine 5-phosphate -> AMP + L-glutamate + GMP + 2 proton + Diphosphate  (cytosol)
   Genes: 1139996.4.378_17.peg

70. 5-Nucleotidase (GMP), EC 3.1.3.5
   GMP + Water -> Guanosine + hydrogenphosphate  (cytosol)
   Genes: I572_RS08910

71. Guanosine ribohydrolase, EC 3.2.2.1
   Guanosine + Water -> Guanine + D-ribose  (cytosol)
   Genes: I572_RS12485

72. Guanosine Aminohydrolase, EC 3.5.4.15
   Guanosine + Water + proton <-> Ammonium + xanthosine  (cytosol)
   Genes: I572_RS06195

73. Xanthosine hydrolase, EC 3.2.2.8
   Water + xanthosine -> D-ribose + Xanthine  (cytosol)
   Genes: I572_RS12485

74. 5-Nucleotidase (XMP), EC 3.1.3.5
   Water + Xanthosine 5-phosphate -> hydrogenphosphate + xanthosine  (cytosol)
   Genes: I572_RS08910